A KEGG organism pathway
Organism: Methylosinus sp. 3S-1 (Prokaryotes > Bacteria > Alphaproteobacteria > Methylosinus)
The steps and any description are KEGG's general ones. This genome's genes are matched to them by orthology.
Only part of this genome's gene assignments is listed here.

Genes:
  Ms3S1_09500: phospholipase C, phosphocholine-specific [K01114; EC 3.1.4.3]
  ribA (Ms3S1_p10250): GTP cyclohydrolase II [K01497; EC 3.5.4.25]
  trpE (Ms3S1_40020): anthranilate synthase component I [K01657; EC 4.1.3.27]
  secE (Ms3S1_22350): preprotein translocase subunit SecE [K03073]
  secY (Ms3S1_20470): preprotein translocase subunit SecY [K03076]
  ftsY (Ms3S1_41740): fused signal recognition particle receptor [K03110]
  trbL_1 (Ms3S1_27820): type IV secretion system protein TrbL [K07344]
  trbL_2 (Ms3S1_28790): type IV secretion system protein TrbL [K07344]
  trbL_3 (Ms3S1_29380): type IV secretion system protein TrbL [K07344]
  trbG_1 (Ms3S1_27840): type IV secretion system protein TrbG [K20532]
  trbG_2 (Ms3S1_28810): type IV secretion system protein TrbG [K20532]
  trbG_3 (Ms3S1_29360): type IV secretion system protein TrbG [K20532]

This pathway is Quorum sensing - Methylosinus sp. 3S-1.
KEGG pathway myss02024
Class: Cellular Processes > Cellular community - prokaryotes
